Pathway: Metabolic pathways - Haemophilus ducreyi (part 3 of 4)
KEGG pathway hdu01100
Organism: Haemophilus ducreyi (Prokaryotes > Bacteria > other Gammaproteobacteria > Haemophilus)
Derived from the reference map by orthology, which does not show that the pathway is active here.

## Ubiquinone biosynthesis, prokaryotes, chorismate (+ polyprenyl-PP) => ubiquinol (module M00117, partly present)
(8) 5-Methoxy-2-methyl-3-(all-trans-polyprenyl)benzene-1,4-diol <=> 3-Demethylubiquinol. 5-Methoxy-2-methyl-3-(all-trans-polyprenyl)benzene-1,4-diol + Reduced acceptor + Oxygen <=> 3-Demethylubiquinol + Acceptor + H2O (R12067, EC 1.14.99.60). Catalysed by 3-demethoxyubiquinol 3-hydroxylase: ubiF (HD_1874).
(9) 3-Demethylubiquinol <=> Ubiquinol. S-Adenosyl-L-methionine + 3-Demethylubiquinol <=> S-Adenosyl-L-homocysteine + Ubiquinol (R12657, EC 2.1.1.64). Catalysed by 2-polyprenyl-6-hydroxyphenyl methylase / 3-demethylubiquinone-9 3-methyltransferase: ubiG.

## Citrate cycle, second carbon oxidation, 2-oxoglutarate => oxaloacetate (module M00011, partly present)
(1) 2-Oxoglutarate + Enzyme N6-(lipoyl)lysine => [Dihydrolipoyllysine-residue succinyltransferase] S-succinyldihydrolipoyllysine. 2-Oxoglutarate + Thiamin diphosphate <=> 3-Carboxy-1-hydroxypropyl-ThPP + CO2 (R00621, EC 1.2.4.2). Catalysed by 2-oxoglutarate dehydrogenase E1 component: sucA (HD_1336). Then: 3-Carboxy-1-hydroxypropyl-ThPP + Enzyme N6-(lipoyl)lysine <=> [Dihydrolipoyllysine-residue succinyltransferase] S-succinyldihydrolipoyllysine + Thiamin diphosphate (R03316, EC 1.2.4.2). Catalysed by 2-oxoglutarate dehydrogenase E1 component: sucA. Alternatively: 2-Oxoglutarate + Enzyme N6-(lipoyl)lysine <=> [Dihydrolipoyllysine-residue succinyltransferase] S-succinyldihydrolipoyllysine + CO2 (R01700, EC 1.2.4.2). Catalysed by 2-oxoglutarate dehydrogenase E1 component: sucA.
(2) [Dihydrolipoyllysine-residue succinyltransferase] S-succinyldihydrolipoyllysine => Succinyl-CoA + Enzyme N6-(dihydrolipoyl)lysine. Succinyl-CoA + Enzyme N6-(dihydrolipoyl)lysine <=> CoA + [Dihydrolipoyllysine-residue succinyltransferase] S-succinyldihydrolipoyllysine (R02570, EC 2.3.1.61). Catalysed by 2-oxoglutarate dehydrogenase E2 component (dihydrolipoamide succinyltransferase): sucB (HD_1334).
(3) Enzyme N6-(dihydrolipoyl)lysine <=> Enzyme N6-(lipoyl)lysine. Enzyme N6-(dihydrolipoyl)lysine + NAD+ <=> Enzyme N6-(lipoyl)lysine + NADH + H+ (R07618, EC 1.8.1.4). Catalysed by dihydrolipoyl dehydrogenase: lpdA (HD_1623).
(4) Succinyl-CoA <=> Succinate. Reaction R00405 or R00432 or R00727 or R10343. No gene is listed for this step.
(5) Succinate <=> Fumarate. Quinone + Succinate <=> Hydroquinone + Fumarate (R02164, EC 1.3.5.1). Catalysed by succinate dehydrogenase flavoprotein subunit: frdA (HD_0030); succinate dehydrogenase iron-sulfur subunit: frdB (HD_0032); succinate dehydrogenase subunit C: frdC (HD_0033); succinate dehydrogenase subunit D: frdD (HD_0034).
(6) Fumarate <=> (S)-Malate. (S)-Malate <=> Fumarate + H2O (R01082, EC 4.2.1.2). Catalysed by fumarate hydratase, class II: fumC (HD_1986).
(7) (S)-Malate <=> Oxaloacetate. (S)-Malate + NAD+ <=> Oxaloacetate + NADH + H+ (R00342, EC 1.1.1.37). Catalysed by malate dehydrogenase: mdh (HD_0264). Alternatively: (S)-Malate + Quinone <=> Oxaloacetate + Hydroquinone (R00361, EC 1.1.5.4). Catalysed by malate dehydrogenase (quinone): mqo (HD_0165).

## Ornithine-ammonia cycle (module M00978, partly present)
(1) Ammonia <=> L-Glutamine. ATP + L-Glutamate + Ammonia <=> ADP + Orthophosphate + L-Glutamine (R00253, EC 6.3.1.2). Catalysed by glutamine synthetase: glnA (HD_0750).
(2) L-Glutamine <=> Carbamoyl phosphate. 2 ATP + L-Glutamine + HCO3- + H2O <=> 2 ADP + Orthophosphate + L-Glutamate + Carbamoyl phosphate (R00575, EC 6.3.5.5). Catalysed by carbamoyl-phosphate synthase large subunit: carB (HD_0233); carbamoyl-phosphate synthase small subunit: carA (HD_0235).
(3) Carbamoyl phosphate <=> L-Citrulline. Reaction R01398 (arcB1), as in step 1 of module M00844.
(4) L-Citrulline <=> N-(L-Arginino)succinate. Reaction R01954 (argG), as in step 2 of module M00844.
(5) N-(L-Arginino)succinate <=> L-Arginine. Reaction R01086 (argH), as in step 3 of module M00844.
(6) L-Arginine <=> CO2 + Ammonia. Reaction R13308. No gene is listed for this step.

## De novo pyrimidine biosynthesis, glutamine (+ PRPP) => UMP (module M00051, partly present)
(1) L-Glutamine <=> Carbamoyl phosphate. Reaction R00575 (carB, carA), as in step 2 of module M00978.
(2) Carbamoyl phosphate <=> N-Carbamoyl-L-aspartate. Reaction R01397. No gene is listed for this step.
(3) N-Carbamoyl-L-aspartate <=> (S)-Dihydroorotate. Reaction R01993. No gene is listed for this step.
(4) (S)-Dihydroorotate <=> Orotate. (S)-Dihydroorotate + Quinone <=> Orotate + Hydroquinone (R01868, EC 1.3.5.2). Catalysed by dihydroorotate dehydrogenase: pyrD (HD_1626).
(5) Orotate + 5-Phospho-alpha-D-ribose 1-diphosphate <=> Orotidine 5'-phosphate. Orotidine 5'-phosphate + Diphosphate <=> Orotate + 5-Phospho-alpha-D-ribose 1-diphosphate (R01870, EC 2.4.2.10). Catalysed by orotate phosphoribosyltransferase: pryE (HD_1759).
(6) Orotidine 5'-phosphate <=> UMP. Orotidine 5'-phosphate <=> UMP + CO2 (R00965, EC 4.1.1.23). Catalysed by orotidine-5'-phosphate decarboxylase: pyrF (HD_1356).

## Adenine ribonucleotide degradation, AMP => Urate (module M00958, partly present)
(1) AMP <=> IMP. Reaction R00181. No gene is listed for this step.
(2) IMP <=> Inosine. IMP + H2O <=> Inosine + Orthophosphate (R01126, EC 3.1.3.5). Catalysed by 5'/3'-nucleotidase: surE (HD_0758).
(3) From the substrate of step 1: AMP <=> Adenosine. AMP + H2O <=> Adenosine + Orthophosphate (R00183, EC 3.1.3.5). Catalysed by 5'/3'-nucleotidase: surE.
(4) Adenosine <=> Inosine. Adenosine + H2O <=> Inosine + Ammonia (R01560, EC 3.5.4.4). Catalysed by adenosine deaminase: add (HD_0377); purine-nucleoside/S-methyl-5'-thioadenosine phosphorylase / adenosine deaminase: HD_1216.
(5) Inosine <=> Hypoxanthine. Inosine + Orthophosphate <=> Hypoxanthine + alpha-D-Ribose 1-phosphate (R01863, EC 2.4.2.1). Catalysed by purine-nucleoside phosphorylase: deoD (HD_0889); purine-nucleoside/S-methyl-5'-thioadenosine phosphorylase / adenosine deaminase: HD_1216.
(6) Hypoxanthine <=> Xanthine. Reaction R01768 or R01769. No gene is listed for this step.
(7) Xanthine <=> Urate. Reaction R02103 or R02107. No gene is listed for this step.

## C1-unit interconversion, prokaryotes (module M00140, partly present)
(1) Tetrahydrofolate <=> 5,10-Methylenetetrahydrofolate. Reaction R00945. No gene is listed for this step.
(2) 5,10-Methylenetetrahydrofolate <=> 5,10-Methenyltetrahydrofolate. 5,10-Methylenetetrahydrofolate + NADP+ <=> 5,10-Methenyltetrahydrofolate + NADPH (R01220, EC 1.5.1.5). Catalysed by methylenetetrahydrofolate dehydrogenase (NADP+) / methenyltetrahydrofolate cyclohydrolase: folD (HD_1108).
(3) 5,10-Methenyltetrahydrofolate <=> 10-Formyltetrahydrofolate. 5,10-Methenyltetrahydrofolate + H2O <=> 10-Formyltetrahydrofolate + H+ (R01655, EC 3.5.4.9). Catalysed by methylenetetrahydrofolate dehydrogenase (NADP+) / methenyltetrahydrofolate cyclohydrolase: folD.
(4) 10-Formyltetrahydrofolate <=> Tetrahydrofolate. Tetrahydrofolate + Formate + ATP <=> ADP + Orthophosphate + 10-Formyltetrahydrofolate (R00943, EC 6.3.4.3). Catalysed by formate--tetrahydrofolate ligase: fhs (HD_1282).

## Dissimilatory nitrate reduction, nitrate => ammonia (module M00530, partly present)
(1) Nitrate <=> Nitrite. Nitrite + Acceptor + H2O <=> Nitrate + Reduced acceptor (R00798, EC 1.7.99.-). Catalysed by nitrate reductase (cytochrome): napA (HD_0074); nitrate reductase (cytochrome), electron transfer subunit: napB (HD_0078). Alternatively: 2 Ferrocytochrome + Nitrate <=> 2 Ferricytochrome + Nitrite + H2O (R03071, EC 1.9.6.1). Catalysed by nitrate reductase (cytochrome): napA.
(2) Nitrite <=> Ammonia. Ammonia + 2 H2O + 6 Ferricytochrome c <=> Nitrite + 6 Ferrocytochrome c + 6 H+ (R05712, EC 1.7.2.2). Catalysed by nitrite reductase (cytochrome c-552): nrfA (HD_0344).

## Cysteine biosynthesis, methionine => cysteine (module M00609, partly present)
(1) L-Methionine <=> S-Adenosyl-L-methionine. Orthophosphate + Diphosphate + S-Adenosyl-L-methionine <=> ATP + L-Methionine + H2O (R00177, EC 2.5.1.6). Catalysed by S-adenosylmethionine synthetase: metK (HD_0569).
(2) S-Adenosyl-L-methionine <=> S-Adenosyl-L-homocysteine. Reaction R10404. No gene is listed for this step.
(3) S-Adenosyl-L-homocysteine <=> S-Ribosyl-L-homocysteine. S-Adenosyl-L-homocysteine + H2O <=> S-Ribosyl-L-homocysteine + Adenine (R00194, EC 3.2.2.9). Catalysed by adenosylhomocysteine nucleosidase: mtn (HD_1898).
(4) S-Ribosyl-L-homocysteine <=> L-Homocysteine. S-Ribosyl-L-homocysteine <=> (S)-4,5-Dihydroxypentane-2,3-dione + L-Homocysteine (R01291, EC 4.4.1.21). Catalysed by S-ribosylhomocysteine lyase: luxS (HD_0370).
(5) L-Homocysteine <=> L-Cystathionine. Reaction R10305. No gene is listed for this step.
(6) L-Cystathionine <=> L-Cysteine. Reaction R01001. No gene is listed for this step.

## C10-C20 isoprenoid biosynthesis, bacteria (module M00364, partly present)
(1) Dimethylallyl diphosphate + Isopentenyl diphosphate <=> Geranyl diphosphate. Dimethylallyl diphosphate + Isopentenyl diphosphate <=> Diphosphate + Geranyl diphosphate (R01658, EC 2.5.1.1). Catalysed by farnesyl diphosphate synthase: ispA (HD_1322).
(2) Geranyl diphosphate + Isopentenyl diphosphate <=> trans,trans-Farnesyl diphosphate. Geranyl diphosphate + Isopentenyl diphosphate <=> Diphosphate + trans,trans-Farnesyl diphosphate (R02003, EC 2.5.1.10). Catalysed by farnesyl diphosphate synthase: ispA.
(3) trans,trans-Farnesyl diphosphate + Isopentenyl diphosphate <=> Geranylgeranyl diphosphate. Reaction R02061. No gene is listed for this step.

## Guanine ribonucleotide degradation, GMP => Urate (module M00959, partly present)
(1) GMP <=> Guanosine. GMP + H2O <=> Guanosine + Orthophosphate (R01227, EC 3.1.3.5). Catalysed by 5'/3'-nucleotidase: surE.
(2) Guanosine <=> Guanine. Guanosine + Orthophosphate <=> Guanine + alpha-D-Ribose 1-phosphate (R02147, EC 2.4.2.1). Catalysed by purine-nucleoside phosphorylase: deoD; purine-nucleoside/S-methyl-5'-thioadenosine phosphorylase / adenosine deaminase: HD_1216.
(3) Guanine <=> Xanthine. Reaction R01676. No gene is listed for this step.
(4) Xanthine <=> Urate. Reaction R02103 or R02107. No gene is listed for this step.

## GDP-DDmanHep biosynthesis, sedoheptulose-7P => GDP-DDmanHep (module M01028, partly present)
(1) Sedoheptulose 7-phosphate <=> D-glycero-alpha-D-manno-Heptose 7-phosphate (R09769, EC 5.3.1.28). Catalysed by D-sedoheptulose 7-phosphate isomerase: lpcA.
(2) D-glycero-alpha-D-manno-Heptose 7-phosphate <=> D-glycero-alpha-D-manno-Heptose 1,7-bisphosphate. Reaction R09770. No gene is listed for this step.
(3) D-glycero-alpha-D-manno-Heptose 1,7-bisphosphate <=> D-glycero-alpha-D-manno-Heptose 1-phosphate. D-glycero-alpha-D-manno-Heptose 1,7-bisphosphate + H2O <=> D-glycero-alpha-D-manno-Heptose 1-phosphate + Orthophosphate (R09771, EC 3.1.3.83). Catalysed by D-glycero-D-manno-heptose 1,7-bisphosphate phosphatase: HD_1666.
(4) D-glycero-alpha-D-manno-Heptose 1-phosphate <=> GDP-D-glycero-alpha-D-manno-heptose. Reaction R09772. No gene is listed for this step.

## GDP-Man biosynthesis, Fru-6P => GDP-Man (module M01000, partly present)
(1) D-Fructose 6-phosphate <=> D-Mannose 6-phosphate. D-Mannose 6-phosphate <=> D-Fructose 6-phosphate (R00772, EC 5.3.1.8). Catalysed by mannose-6-phosphate isomerase: manA (HD_0765).
(2) D-Mannose 6-phosphate <=> D-Mannose 1-phosphate (R01818, EC 5.4.2.8). Catalysed by phosphomannomutase: manB (HD_1507).
(3) D-Mannose 1-phosphate <=> GDP-mannose. Reaction R00885. No gene is listed for this step.

## Further reactions
- D-Erythrose 4-phosphate + Glycerone phosphate <=> Sedoheptulose 1,7-bisphosphate. Sedoheptulose 1,7-bisphosphate <=> Glycerone phosphate + D-Erythrose 4-phosphate (R01829, EC 4.1.2.13). Catalysed by fructose-bisphosphate aldolase, class II: fbaA.
- 5'-Methylthioadenosine <=> 5-Methylthio-D-ribose. 5'-Methylthioadenosine + H2O <=> Adenine + 5-Methylthio-D-ribose (R01401, EC 3.2.2.9). Catalysed by adenosylhomocysteine nucleosidase: mtn.
- 5'-Methylthioadenosine <=> S-Methyl-5-thio-D-ribose 1-phosphate. 5'-Methylthioadenosine + Orthophosphate <=> Adenine + S-Methyl-5-thio-D-ribose 1-phosphate (R01402, EC 2.4.2.28). Catalysed by purine-nucleoside/S-methyl-5'-thioadenosine phosphorylase / adenosine deaminase: HD_1216.
- Uroporphyrinogen III <=> Precorrin 2. 2 S-Adenosyl-L-methionine + Uroporphyrinogen III <=> 2 S-Adenosyl-L-homocysteine + Precorrin 2 (R03194, EC 2.1.1.107). Catalysed by uroporphyrin-III C-methyltransferase: hemX (HD_1741).
- trans-Anhydromevalonate 5-phosphate <=> Isopentenyl phosphate. trans-Anhydromevalonate 5-phosphate <=> Isopentenyl phosphate + CO2 (R12895, EC 4.1.1.126). Catalysed by flavin prenyltransferase: ubiX.
- L-Glutamate <=> L-Glutamyl-tRNA(Glu). tRNA(Glu) + L-Glutamate + ATP <=> L-Glutamyl-tRNA(Glu) + Diphosphate + AMP (R05578, EC 6.1.1.17). Catalysed by glutamyl-tRNA synthetase: gltX (HD_0320).
- Hydroxymethylbilane <=> Uroporphyrinogen III. Hydroxymethylbilane <=> Uroporphyrinogen III + H2O (R03165, EC 4.2.1.75). Catalysed by uroporphyrinogen-III synthase: hemD (HD_1742).
- 2-Phosphoglycolate <=> Glycolate. 2-Phosphoglycolate + H2O <=> Glycolate + Orthophosphate (R01334, EC 3.1.3.18). Catalysed by phosphoglycolate phosphatase: gph (HD_0176).
- Glycine <=> Ammonia. Glycine + Tetrahydrofolate + NAD+ <=> 5,10-Methylenetetrahydrofolate + Ammonia + CO2 + NADH + H+ (R01221, EC 1.4.1.27). Catalysed by dihydrolipoyl dehydrogenase: lpdA.
- Adenylyl-[sulfur-carrier protein] <=> Thiocarboxy-[sulfur-carrier protein]. [Enzyme]-S-sulfanylcysteine + Adenylyl-[sulfur-carrier protein] + Reduced acceptor <=> AMP + Thiocarboxy-[sulfur-carrier protein] + [Enzyme]-cysteine + Acceptor (R07461, EC 2.8.1.4). Catalysed by tRNA uracil 4-sulfurtransferase: thiI (HD_1806).
- Thiamin monophosphate <=> Thiamin diphosphate. ATP + Thiamin monophosphate <=> ADP + Thiamin diphosphate (R00617, EC 2.7.4.16). Catalysed by thiamine-monophosphate kinase: thiL (HD_0436).
- Oxaloacetate <=> L-Aspartate. L-Aspartate + 2-Oxoglutarate <=> Oxaloacetate + L-Glutamate (R00355, EC 2.6.1.1). Catalysed by aspartate aminotransferase: aspC (HD_1419).
- N-Acetyl-L-citrulline <=> L-Citrulline. N-Acetyl-L-citrulline + H2O <=> Acetate + L-Citrulline (R09107, EC 3.5.1.16). Catalysed by acetylornithine deacetylase: argE.
- Anthraniloyl-CoA <=> 2-Methylquinolin-4-ol. Anthraniloyl-CoA + 2 Malonyl-CoA <=> 2-Methylquinolin-4-ol + 3 CO2 + 3 CoA (R12049, EC 2.3.1.-). Catalysed by acyl carrier protein: acpP (HD_1931).
- D-Glucose 1-phosphate <=> UDP-glucose. UTP + D-Glucose 1-phosphate <=> Diphosphate + UDP-glucose (R00289, EC 2.7.7.9). Catalysed by UTP--glucose-1-phosphate uridylyltransferase: galU (HD_1431).
- 2-Oxo-3-hydroxy-4-phosphobutanoate <=> O-Phospho-4-hydroxy-L-threonine. O-Phospho-4-hydroxy-L-threonine + 2-Oxoglutarate <=> 2-Oxo-3-hydroxy-4-phosphobutanoate + L-Glutamate (R05085, EC 2.6.1.52). Catalysed by phosphoserine aminotransferase: serC (HD_1382).
- Pyridoxine phosphate <=> Pyridoxal phosphate. Pyridoxine phosphate + Oxygen <=> Hydrogen peroxide + Pyridoxal phosphate (R00278, EC 1.4.3.5). Catalysed by pyridoxamine 5'-phosphate oxidase: pdxH (HD_0214).
- Thiamin monophosphate <=> Thiamine. Thiamin monophosphate + H2O <=> Thiamine + Orthophosphate (R02135, EC 3.1.3.100). Catalysed by ribosome biogenesis GTPase / thiamine phosphate phosphatase: HD_1027.
- 7,8-Dihydroneopterin 3'-triphosphate <=> 6-Pyruvoyltetrahydropterin. 7,8-Dihydroneopterin 3'-triphosphate <=> 6-Pyruvoyltetrahydropterin + Triphosphate (R04286, EC 4.2.3.12). Catalysed by 6-pyruvoyltetrahydropterin/6-carboxytetrahydropterin synthase: HD_0557.
- N-Acetylneuraminate <=> CMP-N-acetylneuraminate. CTP + N-Acetylneuraminate <=> Diphosphate + CMP-N-acetylneuraminate (R01117, EC 2.7.7.43). Catalysed by N-acylneuraminate cytidylyltransferase: neuA (HD_0685).
- (2R)-3-Sulfolactate <=> 3-Sulfopyruvate. (2R)-3-Sulfolactate + NAD+ <=> 3-Sulfopyruvate + NADH + H+ (R07136, EC 1.1.1.37). Catalysed by malate dehydrogenase: mdh.
- L-Aspartate 4-semialdehyde <=> L-2,4-Diaminobutanoate. L-Glutamate + L-Aspartate 4-semialdehyde <=> 2-Oxoglutarate + L-2,4-Diaminobutanoate (R06977, EC 2.6.1.76). Catalysed by diaminobutyrate-2-oxoglutarate transaminase: dat (HD_0729).
- L-Tyrosine <=> 3-(4-Hydroxyphenyl)pyruvate. L-Tyrosine + 2-Oxoglutarate <=> 3-(4-Hydroxyphenyl)pyruvate + L-Glutamate (R00734, EC 2.6.1.1). Catalysed by aspartate aminotransferase: aspC.
- Reduced FMN <=> FMN. Reduced FMN + NAD+ <=> FMN + NADH + H+ (R05705, EC 1.5.1.36). Catalysed by flavin reductase (NADH): hpaC (HD_0987).
- 1-Dephospho-KDO2-lipid A <=> 1-PEtN-KDO2-lipid A. Phosphatidylethanolamine + 1-Dephospho-KDO2-lipid A <=> Diacylglycerol + 1-PEtN-KDO2-lipid A (R12202, EC 2.7.8.43). Catalysed by lipid A ethanolaminephosphotransferase: HD_0852.
- L-Serine <=> Pyruvate. L-Serine <=> Pyruvate + Ammonia (R00220, EC 4.3.1.17). Catalysed by L-serine dehydratase: sdaA (HD_1142).
- 8-Amino-7-(carboxyamino)nonanoate <=> Dethiobiotin. 8-Amino-7-(carboxyamino)nonanoate + ATP <=> Dethiobiotin + ADP + Orthophosphate (R12934, EC 6.3.3.3). Catalysed by dethiobiotin synthetase: bioD1, bioD2.
- Decaprenol phosphate + UDP-N-acetyl-D-glucosamine <=> GlcNAc-pyrophosphoryldecaprenol. UDP-N-acetyl-D-glucosamine + Decaprenol phosphate <=> UMP + GlcNAc-pyrophosphoryldecaprenol (R12075, EC 2.7.8.35). Catalysed by UDP-GlcNAc:undecaprenyl-phosphate/decaprenyl-phosphate GlcNAc-1-phosphate transferase: wecA (HD_1844).
- 1D-myo-Inositol 3-phosphate <=> myo-Inositol. 1D-myo-Inositol 3-phosphate + H2O <=> myo-Inositol + Orthophosphate (R01187, EC 3.1.3.25). Catalysed by myo-inositol-1(or 4)-monophosphatase: suhB (HD_0440).
- (S)-Malate <=> Pyruvate + CO2. (S)-Malate + NADP+ <=> Pyruvate + CO2 + NADPH + H+ (R00216, EC 1.1.1.40). Catalysed by malate dehydrogenase (oxaloacetate-decarboxylating)(NADP+): maeA (HD_1247).
- Dihydrolipoylprotein <=> Lipoylprotein. Dihydrolipoylprotein + NAD+ <=> Lipoylprotein + NADH + H+ (R03815, EC 1.8.1.4). Catalysed by dihydrolipoyl dehydrogenase: lpdA.
- UDP-alpha-D-galactose <=> UDP-glucose. UDP-glucose <=> UDP-alpha-D-galactose (R00291, EC 5.1.3.2). Catalysed by UDP-glucose 4-epimerase: galE (HD_0829).
- sn-Glycerol 3-phosphate <=> 1-Acyl-sn-glycerol 3-phosphate. sn-Glycerol 3-phosphate + Acyl-CoA <=> 1-Acyl-sn-glycerol 3-phosphate + CoA (R00851, EC 2.3.1.15). Catalysed by glycerol-3-phosphate O-acyltransferase: plsB (HD_0546).
- 1-Acyl-sn-glycerol 3-phosphate <=> Phosphatidate. Phosphatidate + CoA <=> 1-Acyl-sn-glycerol 3-phosphate + Acyl-CoA (R02241, EC 2.3.1.51). Catalysed by 1-acyl-sn-glycerol-3-phosphate acyltransferase: plsC (HD_0049).
- 3-Phosphonooxypyruvate <=> O-Phospho-L-serine. O-Phospho-L-serine + 2-Oxoglutarate <=> 3-Phosphonooxypyruvate + L-Glutamate (R04173, EC 2.6.1.52). Catalysed by phosphoserine aminotransferase: serC.
- Chorismate <=> Prephenate (R01715, EC 5.4.99.5). Catalysed by chorismate mutase / prephenate dehydratase: pheA (HD_0873).
- Prephenate <=> Phenylpyruvate. Prephenate <=> Phenylpyruvate + H2O + CO2 (R01373, EC 4.2.1.51). Catalysed by chorismate mutase / prephenate dehydratase: pheA.
- Phenylpyruvate <=> L-Phenylalanine. L-Phenylalanine + 2-Oxoglutarate <=> Phenylpyruvate + L-Glutamate (R00694, EC 2.6.1.1). Catalysed by aspartate aminotransferase: aspC.
- L-Arogenate <=> L-Phenylalanine. L-Arogenate <=> L-Phenylalanine + H2O + CO2 (R00691, EC 4.2.1.51). Catalysed by chorismate mutase / prephenate dehydratase: pheA.
- D-Ribose 5-phosphate <=> 5-Phospho-alpha-D-ribose 1-diphosphate. ATP + D-Ribose 5-phosphate <=> AMP + 5-Phospho-alpha-D-ribose 1-diphosphate (R01049, EC 2.7.6.1). Catalysed by ribose-phosphate pyrophosphokinase: prsA (HD_1627).
- D-Ribose 5-phosphate + D-Glyceraldehyde 3-phosphate + L-Glutamine <=> Pyridoxal phosphate. D-Ribose 5-phosphate + D-Glyceraldehyde 3-phosphate + L-Glutamine <=> Pyridoxal phosphate + L-Glutamate + 3 H2O + Orthophosphate (R10089, EC 4.3.3.6). Catalysed by pyridoxal 5'-phosphate synthase pdxS subunit: HD_1593; pyridoxal 5'-phosphate synthase pdxT subunit: HD_1592.
- 2-Oxoadipate <=> Glutaryl-CoA. 2-Oxoadipate + CoA + NAD+ <=> Glutaryl-CoA + CO2 + NADH + H+ (R01933, EC 1.2.1.-). Catalysed by dihydrolipoyl dehydrogenase: lpdA; 2-oxoglutarate dehydrogenase E2 component (dihydrolipoamide succinyltransferase): sucB.
- Malonyl-[acyl-carrier protein] + Hexadecanoyl-[acp] <=> 3-Oxostearoyl-[acp]. Hexadecanoyl-[acp] + Malonyl-[acyl-carrier protein] <=> 3-Oxostearoyl-[acp] + Acyl-carrier protein + CO2 (R07762, EC 2.3.1.41). Catalysed by 3-oxoacyl-[acyl-carrier-protein] synthase I: fabB.
- 3-Oxostearoyl-[acp] <=> (3R)-3-Hydroxyoctadecanoyl-[acyl-carrier protein]. 3-Oxostearoyl-[acp] + NADPH + H+ <=> (3R)-3-Hydroxyoctadecanoyl-[acyl-carrier protein] + NADP+ (R07763, EC 1.1.1.100). Catalysed by 3-oxoacyl-[acyl-carrier protein] reductase: fabG.
- (3R)-3-Hydroxyoctadecanoyl-[acyl-carrier protein] <=> (2E)-Octadecenoyl-[acp]. (3R)-3-Hydroxyoctadecanoyl-[acyl-carrier protein] <=> (2E)-Octadecenoyl-[acp] + H2O (R07764, EC 2.3.1.-, 4.2.1.-). Catalysed by 3-hydroxyacyl-[acyl-carrier-protein] dehydratase: fabZ.
- (2E)-Octadecenoyl-[acp] <=> Octadecanoyl-[acyl-carrier protein]. (2E)-Octadecenoyl-[acp] + NADH + H+ <=> Octadecanoyl-[acyl-carrier protein] + NAD+ (R07765, EC 1.3.1.9). Catalysed by enoyl-[acyl-carrier protein] reductase I: fabI.
- CoA <=> Acyl-carrier protein. CoA + Apo-[acyl-carrier protein] <=> Adenosine 3',5'-bisphosphate + Acyl-carrier protein (R01625, EC 2.7.8.-). Catalysed by 4'-phosphopantetheinyl transferase: HD_0748.
- Pantetheine 4'-phosphate <=> Dephospho-CoA. Dephospho-CoA + H2O <=> Pantetheine 4'-phosphate + AMP (R03036, EC 3.6.1.9). Catalysed by nucleoside triphosphate diphosphatase: mazG (HD_1468).
- Propanoyl-CoA <=> Propanoyl phosphate. Propanoyl-CoA + Orthophosphate <=> Propanoyl phosphate + CoA (R00921, EC 2.3.1.8). Catalysed by phosphate acetyltransferase: pta.
- Fumarate <=> L-Aspartate. L-Aspartate <=> Fumarate + Ammonia (R00490, EC 4.3.1.1). Catalysed by aspartate ammonia-lyase: aspA (HD_0564).
- L-Glutamate <=> L-Glutamine. L-Glutamine + H2O <=> L-Glutamate + Ammonia (R00256, EC 6.3.5.5). Catalysed by carbamoyl-phosphate synthase large subunit: carB; carbamoyl-phosphate synthase small subunit: carA.
- L-Glutamate <=> D-Glutamate (R00260, EC 5.1.1.3). Catalysed by glutamate racemase: murI (HD_1906).
- (4R)-4-Hydroxy-2-oxoglutarate <=> L-erythro-4-Hydroxyglutamate. L-erythro-4-Hydroxyglutamate + 2-Oxoglutarate <=> (4R)-4-Hydroxy-2-oxoglutarate + L-Glutamate (R05052, EC 2.6.1.1). Catalysed by aspartate aminotransferase: aspC.
- Pyridoxine <=> Pyridoxine phosphate. Pyridoxine + Orthophosphate <=> Pyridoxine phosphate + H2O (R01911, EC 3.1.3.74). Catalysed by sugar-phosphatase / pyridoxal phosphatase: HD_1171.
- Pyruvate <=> (S)-Lactate. (S)-Lactate + 2 Ferricytochrome c <=> Pyruvate + 2 Ferrocytochrome c + 2 H+ (R00196, EC 1.1.2.3). Catalysed by L-lactate dehydrogenase (cytochrome): lldD (HD_0084).
- Pyruvate <=> Acetyl-CoA. Pyruvate + CoA + NAD+ <=> Acetyl-CoA + CO2 + NADH + H+ (R00209, EC 1.2.1.104). Catalysed by pyruvate dehydrogenase E1 component: aceE (HD_1625); dihydrolipoyl dehydrogenase: lpdA; pyruvate dehydrogenase E2 component (dihydrolipoyllysine-residue acetyltransferase): aceF (HD_1624).
- Pyruvate <=> Acetyl-CoA. Acetyl-CoA + Formate <=> CoA + Pyruvate (R00212, EC 2.3.1.54). Catalysed by formate C-acetyltransferase: pflB (HD_0990).
- L-Cysteate <=> 3-Sulfopyruvate. L-Cysteate + 2-Oxoglutarate <=> 3-Sulfopyruvate + L-Glutamate (R02433, EC 2.6.1.1). Catalysed by aspartate aminotransferase: aspC.
- D-Alanine <=> D-Alanyl-D-alanine. ATP + 2 D-Alanine <=> ADP + Orthophosphate + D-Alanyl-D-alanine (R01150, EC 6.3.2.4). Catalysed by D-alanine-D-alanine ligase: ddlB (HD_0821).
- 3-Sulfinylpyruvate <=> 3-Sulfino-L-alanine. 3-Sulfino-L-alanine + 2-Oxoglutarate <=> 3-Sulfinylpyruvate + L-Glutamate (R02619, EC 2.6.1.1). Catalysed by aspartate aminotransferase: aspC.
- L-Cysteine + [Enzyme]-cysteine <=> [Enzyme]-S-sulfanylcysteine. [Enzyme]-cysteine + L-Cysteine <=> [Enzyme]-S-sulfanylcysteine + L-Alanine (R07460, EC 2.8.1.7). Catalysed by cysteine desulfurase: iscS (HD_1082).
- Mercaptopyruvate <=> L-Cysteine. L-Cysteine + 2-Oxoglutarate <=> Mercaptopyruvate + Glutamate (R00896, EC 2.6.1.1). Catalysed by aspartate aminotransferase: aspC.
- Phosphoenolpyruvate <=> Pyruvate. Nucleoside triphosphate + Pyruvate <=> NDP + Phosphoenolpyruvate (R02320, EC 2.7.1.40). Catalysed by pyruvate kinase: pykA.
- Oxaloacetate <=> Pyruvate. Oxaloacetate + 2 Sodium cation <=> Pyruvate + CO2 + 2 Sodium cation (R12212, EC 7.2.4.2). Catalysed by oxaloacetate decarboxylase (Na+ extruding) subunit alpha: oadA (HD_0783); oxaloacetate decarboxylase (Na+ extruding) subunit gamma: oadG (HD_0784); carboxybiotin decarboxylase: oadB (HD_0782).
- 2-Oxoglutarate <=> Succinyl-CoA. 2-Oxoglutarate + CoA + NAD+ <=> Succinyl-CoA + CO2 + NADH + H+ (R08549, EC 1.2.1.105). Catalysed by 2-oxoglutarate dehydrogenase E1 component: sucA; dihydrolipoyl dehydrogenase: lpdA; 2-oxoglutarate dehydrogenase E2 component (dihydrolipoamide succinyltransferase): sucB.
- 4-Hydroxyphenylacetate <=> 3,4-Dihydroxyphenylacetate. 4-Hydroxyphenylacetate + Oxygen + NADH + H+ <=> 3,4-Dihydroxyphenylacetate + NAD+ + H2O (R02698, EC 1.14.14.9). Catalysed by flavin reductase (NADH): hpaC.
- GTP <=> GMP. GTP + H2O <=> GMP + Diphosphate (R00426, EC 3.6.1.9). Catalysed by nucleoside triphosphate diphosphatase: mazG.
- GTP <=> Guanosine 3'-diphosphate 5'-triphosphate. ATP + GTP <=> AMP + Guanosine 3'-diphosphate 5'-triphosphate (R00429, EC 2.7.6.5). Catalysed by GTP pyrophosphokinase: relA (HD_1185); GTP diphosphokinase / guanosine-3',5'-bis(diphosphate) 3'-diphosphatase: spoT (HD_1924).
- Guanosine 3'-diphosphate 5'-triphosphate <=> Guanosine 3',5'-bis(diphosphate). Guanosine 3'-diphosphate 5'-triphosphate + H2O <=> Guanosine 3',5'-bis(diphosphate) + Orthophosphate (R03409, EC 3.6.1.11, 3.6.1.40). Catalysed by exopolyphosphatase / guanosine-5'-triphosphate,3'-diphosphate pyrophosphatase: ppx (HD_1378).
- Guanosine 3',5'-bis(diphosphate) <=> GDP. Guanosine 3',5'-bis(diphosphate) + H2O <=> GDP + Diphosphate (R00336, EC 3.1.7.2). Catalysed by GTP diphosphokinase / guanosine-3',5'-bis(diphosphate) 3'-diphosphatase: spoT.
- GDP <=> GTP. GTP + Pyruvate <=> GDP + Phosphoenolpyruvate (R00430, EC 2.7.1.40). Catalysed by pyruvate kinase: pykA.
- GTP <=> 3',5'-Cyclic GMP. GTP <=> 3',5'-Cyclic GMP + Diphosphate (R00434, EC 4.6.1.1). Catalysed by adenylate cyclase, class 1: cyaA (HD_0613).
- Guanine <=> GMP. GMP + Diphosphate <=> Guanine + 5-Phospho-alpha-D-ribose 1-diphosphate (R01229, EC 2.4.2.22, 2.4.2.8). Catalysed by hypoxanthine phosphoribosyltransferase: hpt (HD_1399); xanthine phosphoribosyltransferase: gpt (HD_1831).
- Xanthine <=> Xanthosine 5'-phosphate. Xanthosine 5'-phosphate + Diphosphate <=> Xanthine + 5-Phospho-alpha-D-ribose 1-diphosphate (R02142, EC 2.4.2.22, 2.4.2.8). Catalysed by hypoxanthine phosphoribosyltransferase: hpt; xanthine phosphoribosyltransferase: gpt.
- Xanthosine 5'-phosphate <=> Xanthosine. Xanthosine 5'-phosphate + H2O <=> Xanthosine + Orthophosphate (R02719, EC 3.1.3.5). Catalysed by 5'/3'-nucleotidase: surE.
- Xanthosine <=> Xanthine. Xanthosine + Orthophosphate <=> Xanthine + alpha-D-Ribose 1-phosphate (R02297, EC 2.4.2.1). Catalysed by purine-nucleoside phosphorylase: deoD.
- dGTP <=> dGMP. dGTP + H2O <=> dGMP + Diphosphate (R01855, EC 3.6.1.-). Catalysed by XTP/dITP diphosphohydrolase: HD_1348.
- Deoxyguanosine <=> dGMP. dGMP + H2O <=> Deoxyguanosine + Orthophosphate (R01968, EC 3.1.3.5). Catalysed by 5'/3'-nucleotidase: surE.
- Deoxyguanosine <=> Guanine. Deoxyguanosine + Orthophosphate <=> Guanine + 2-Deoxy-D-ribose 1-phosphate (R01969, EC 2.4.2.1). Catalysed by purine-nucleoside phosphorylase: deoD.
- GTP <=> dGTP. GTP + Formate <=> dGTP + CO2 + H2O (R11633, EC 1.1.98.6). Catalysed by ribonucleoside-triphosphate reductase (formate): HD_0393.
- Dihydrofolate <=> Folate. Dihydrofolate + NAD+ <=> Folate + NADH + H+ (R02235, EC 1.5.1.3). Catalysed by dihydrofolate reductase: folA.
- Folate <=> Tetrahydrofolate. Tetrahydrofolate + 2 NAD+ <=> Folate + 2 NADH + 2 H+ (R00937, EC 1.5.1.3). Catalysed by dihydrofolate reductase: folA.
- Tetrahydrofolate <=> 10-Formyltetrahydrofolate. L-Methionyl-tRNA + 10-Formyltetrahydrofolate <=> Tetrahydrofolate + N-Formylmethionyl-tRNA (R03940, EC 2.1.2.9). Catalysed by methionyl-tRNA formyltransferase: fmt (HD_2029).
- Folate <=> Tetrahydrofolate. Tetrahydrofolate + 2 NADP+ <=> Folate + 2 NADPH + 2 H+ (R00940, EC 1.5.1.3). Catalysed by dihydrofolate reductase: folA.
- Dihydrofolate <=> Folate. Dihydrofolate + NADP+ <=> Folate + NADPH + H+ (R02236, EC 1.5.1.3). Catalysed by dihydrofolate reductase: folA.
- Thiosulfate <=> Sulfite. Thiosulfate + Cyanide ion <=> Sulfite + Thiocyanate (R01931, EC 2.8.1.1). Catalysed by thiosulfate sulfurtransferase: glpE (HD_0330).
- P1,P4-Bis(5'-adenosyl)tetraphosphate <=> ADP. P1,P4-Bis(5'-adenosyl)tetraphosphate + H2O <=> 2 ADP (R00125, EC 3.6.1.41). Catalysed by bis(5'-nucleosyl)-tetraphosphatase (symmetrical): apaH (HD_1263).
- Adenosine <=> Adenine. Adenosine + Orthophosphate <=> Adenine + alpha-D-Ribose 1-phosphate (R01561, EC 2.4.2.1). Catalysed by purine-nucleoside phosphorylase: deoD; purine-nucleoside/S-methyl-5'-thioadenosine phosphorylase / adenosine deaminase: HD_1216.
- AMP <=> Adenine. AMP + Diphosphate <=> Adenine + 5-Phospho-alpha-D-ribose 1-diphosphate (R00190, EC 2.4.2.7). Catalysed by adenine phosphoribosyltransferase: apt (HD_1818).
- ATP <=> AMP. ATP + H2O <=> AMP + Diphosphate (R00087, EC 3.6.1.9). Catalysed by nucleoside triphosphate diphosphatase: mazG.
- ATP <=> 3',5'-Cyclic AMP. ATP <=> 3',5'-Cyclic AMP + Diphosphate (R00089, EC 4.6.1.1). Catalysed by adenylate cyclase, class 1: cyaA.
- 3',5'-Cyclic AMP <=> AMP. 3',5'-Cyclic AMP + H2O <=> AMP (R00191, EC 3.1.4.53). Catalysed by 3',5'-cyclic-AMP phosphodiesterase: icc (HD_0749).
- dATP <=> dADP. dATP + Pyruvate <=> dADP + Phosphoenolpyruvate (R01138, EC 2.7.1.40). Catalysed by pyruvate kinase: pykA.
- dADP <=> dAMP. ATP + dAMP <=> ADP + dADP (R01547, EC 2.7.4.3). Catalysed by adenylate kinase: adk.
- dAMP <=> Deoxyadenosine. dAMP + H2O <=> Deoxyadenosine + Orthophosphate (R02088, EC 3.1.3.5). Catalysed by 5'/3'-nucleotidase: surE.
- Deoxyadenosine <=> Deoxyinosine. Deoxyadenosine + H2O <=> Deoxyinosine + Ammonia (R02556, EC 3.5.4.4). Catalysed by adenosine deaminase: add.
- Deoxyadenosine <=> Adenine. Deoxyadenosine + Orthophosphate <=> Adenine + 2-Deoxy-D-ribose 1-phosphate (R02557, EC 2.4.2.1). Catalysed by purine-nucleoside phosphorylase: deoD.
- ATP <=> dATP. ATP + Formate <=> dATP + CO2 + H2O (R11634, EC 1.1.98.6). Catalysed by ribonucleoside-triphosphate reductase (formate): HD_0393.
- 1-(5'-Phosphoribosyl)-5-amino-4-imidazolecarboxamide <=> 5-Amino-4-imidazolecarboxyamide. 1-(5'-Phosphoribosyl)-5-amino-4-imidazolecarboxamide + Diphosphate <=> 5-Amino-4-imidazolecarboxyamide + 5-Phospho-alpha-D-ribose 1-diphosphate (R04378, EC 2.4.2.7). Catalysed by adenine phosphoribosyltransferase: apt.
